One subsystem of bin4.mdl (vicru93/Community-scale-metabolic-modelling-in-AD), a genome-scale metabolic model of an organism or community that the file does not name: 3 reactions and 6 genes.
The model file names no subsystems; reactions are grouped by the subsystem or pathway that their identifiers have in BiGG, VMH, KEGG or MetaCyc, so a group may be only a fragment of its pathway.

1. UDP-N-acetylmuramate:L-alanine ligase (ADP-forming), EC 6.3.2.8
   ATP + L-Alanine + UDP-MurNAc => ADP + Phosphate + H+ + UDP-N-acetylmuramoyl-L-alanine  (cytosol)
   Genes: bin4.fa_assembly.RAST.CDS.135 and bin4.fa_assembly.RAST.CDS.135_mRNA

2. UDP-N-acetylmuramoyl-L-alanine:D-glutamate ligase(ADP-forming), EC 6.3.2.9
   ATP + D-Glutamate + UDP-N-acetylmuramoyl-L-alanine => ADP + Phosphate + H+ + UDP-N-acetylmuramoyl-L-alanyl-D-glutamate  (cytosol)
   Genes: bin4.fa_assembly.RAST.CDS.627_mRNA and bin4.fa_assembly.RAST.CDS.627

3. glutamate racemase, EC 5.1.1.3
   L-Glutamate <=> D-Glutamate  (cytosol)
   Genes: bin4.fa_assembly.RAST.CDS.9_mRNA and bin4.fa_assembly.RAST.CDS.9

Subsystem: D-Glutamine and D-glutamate metabolism